Carnitine shuttle (endoplasmic reticular) in Homo sapiens
Subsystem of backUp (SysBioChalmers/LiverCellMetabolismSimulation), a genome-scale metabolic model of Homo sapiens. It holds 131 reactions and 7 genes.

1. HMR_2780, EC 2.3.1.7
   CoA + O-acetylcarnitine <-> acetyl-CoA + L-carnitine  (endoplasmic reticulum)
   Genes: CRAT

2. HMR_2778
   L-carnitine [cytosol] + O-acetylcarnitine [endoplasmic reticulum] <-> L-carnitine [endoplasmic reticulum] + O-acetylcarnitine [cytosol]
   Genes: SLC22A5

3. HMR_2783
   L-carnitine [cytosol] + malonyl-carnitin [endoplasmic reticulum] <-> L-carnitine [endoplasmic reticulum] + malonyl-carnitin [cytosol]
   Genes: SLC25A20 or SLC25A29

4. HMR_2785, EC 2.3.1.7
   CoA + malonyl-carnitin <-> L-carnitine + malonyl-CoA  (endoplasmic reticulum)
   Genes: CRAT

5. HMR_2787
   dodecanoylcarnitine [endoplasmic reticulum] + L-carnitine [cytosol] <-> dodecanoylcarnitine [cytosol] + L-carnitine [endoplasmic reticulum]
   Genes: SLC22A5

6. HMR_2788, EC 2.3.1.7
   CoA + dodecanoylcarnitine <-> lauroyl-CoA + L-carnitine  (endoplasmic reticulum)
   Genes: CRAT

7. HMR_2789
   L-carnitine [cytosol] + tridecanoylcarnitine [endoplasmic reticulum] <-> L-carnitine [endoplasmic reticulum] + tridecanoylcarnitine [cytosol]
   Genes: SLC22A5

8. HMR_2790, EC 2.3.1.7
   CoA + tridecanoylcarnitine <-> L-carnitine + tridecanoyl-CoA  (endoplasmic reticulum)
   Genes: CRAT

9. HMR_2791
   L-carnitine [cytosol] + tetradecanoylcarnitine [endoplasmic reticulum] <-> L-carnitine [endoplasmic reticulum] + tetradecanoylcarnitine [cytosol]
   Genes: SLC22A5

10. HMR_2792, EC 2.3.1.7
   CoA + tetradecanoylcarnitine <-> L-carnitine + myristoyl-CoA  (endoplasmic reticulum)
   Genes: CRAT

11. HMR_2793
   L-carnitine [cytosol] + tetradecenoylcarnitine(5) [endoplasmic reticulum] <-> L-carnitine [endoplasmic reticulum] + tetradecenoylcarnitine(5) [cytosol]
   Genes: SLC22A5

12. HMR_2794, EC 2.3.1.7
   (9E)-tetradecenoyl-CoA + L-carnitine <-> CoA + tetradecenoylcarnitine(5)  (endoplasmic reticulum)
   Genes: CRAT

13. HMR_2795
   L-carnitine [cytosol] + tetradecenoylcarnitine(7) [endoplasmic reticulum] <-> L-carnitine [endoplasmic reticulum] + tetradecenoylcarnitine(7) [cytosol]
   Genes: SLC22A5

14. HMR_2796, EC 2.3.1.7
   (7Z)-tetradecenoyl-CoA + L-carnitine <-> CoA + tetradecenoylcarnitine(7)  (endoplasmic reticulum)
   Genes: CRAT

15. HMR_2797
   L-carnitine [cytosol] + tetradecenoylcarnitine(9) [endoplasmic reticulum] <-> L-carnitine [endoplasmic reticulum] + tetradecenoylcarnitine(9) [cytosol]
   Genes: SLC22A5

16. HMR_2798, EC 2.3.1.7
   5-tetradecenoyl-CoA + L-carnitine <-> CoA + tetradecenoylcarnitine(9)  (endoplasmic reticulum)
   Genes: CRAT

17. HMR_2799
   L-carnitine [cytosol] + pentadecanoylcarnitine [endoplasmic reticulum] <-> L-carnitine [endoplasmic reticulum] + pentadecanoylcarnitine [cytosol]
   Genes: SLC22A5

18. HMR_2800, EC 2.3.1.7
   CoA + pentadecanoylcarnitine <-> L-carnitine + pentadecanoyl-CoA  (endoplasmic reticulum)
   Genes: CRAT

19. HMR_2801
   L-carnitine [cytosol] + L-palmitoylcarnitine [endoplasmic reticulum] <-> L-carnitine [endoplasmic reticulum] + L-palmitoylcarnitine [cytosol]
   Genes: SLC22A5

20. HMR_2803, EC 2.3.1.7
   CoA + L-palmitoylcarnitine <-> L-carnitine + palmitoyl-CoA  (endoplasmic reticulum)
   Genes: CRAT

21. HMR_2805
   hexadecenoylcarnitine(9) [endoplasmic reticulum] + L-carnitine [cytosol] <-> hexadecenoylcarnitine(9) [cytosol] + L-carnitine [endoplasmic reticulum]
   Genes: SLC22A5

22. HMR_2806, EC 2.3.1.7
   7-hexadecenoyl-CoA + L-carnitine <-> CoA + hexadecenoylcarnitine(9)  (endoplasmic reticulum)
   Genes: CRAT

23. HMR_2807
   L-carnitine [cytosol] + palmitoleoyl-carnitine [endoplasmic reticulum] <-> L-carnitine [endoplasmic reticulum] + palmitoleoyl-carnitine [cytosol]
   Genes: SLC22A5

24. HMR_2809, EC 2.3.1.7
   CoA + palmitoleoyl-carnitine <-> L-carnitine + palmitoleoyl-CoA  (endoplasmic reticulum)
   Genes: CRAT

25. HMR_2811
   heptadecanoylcarnitine [endoplasmic reticulum] + L-carnitine [cytosol] <-> heptadecanoylcarnitine [cytosol] + L-carnitine [endoplasmic reticulum]
   Genes: SLC22A5

26. HMR_2812, EC 2.3.1.7
   CoA + heptadecanoylcarnitine <-> heptadecanoyl-CoA + L-carnitine  (endoplasmic reticulum)
   Genes: CRAT

27. HMR_2813
   heptadecenoylcarnitine(7) [endoplasmic reticulum] + L-carnitine [cytosol] <-> heptadecenoylcarnitine(7) [cytosol] + L-carnitine [endoplasmic reticulum]
   Genes: SLC22A5

28. HMR_2814, EC 2.3.1.7
   (10Z)-heptadecenoyl-CoA + L-carnitine <-> CoA + heptadecenoylcarnitine(7)  (endoplasmic reticulum)
   Genes: CRAT

29. HMR_2815
   heptadecenoylcarnitine(8) [endoplasmic reticulum] + L-carnitine [cytosol] <-> heptadecenoylcarnitine(8) [cytosol] + L-carnitine [endoplasmic reticulum]
   Genes: SLC22A5

30. HMR_2816, EC 2.3.1.7
   9-heptadecenoyl-CoA + L-carnitine <-> CoA + heptadecenoylcarnitine(8)  (endoplasmic reticulum)
   Genes: CRAT

31. HMR 2817 (HMR_2817)
   L-carnitine [cytosol] + stearoylcarnitine [endoplasmic reticulum] <-> L-carnitine [endoplasmic reticulum] + stearoylcarnitine [cytosol]
   Genes: SLC22A5

32. Carnitine O-Acetyltransferase (HMR_2819), EC 2.3.1.7
   CoA + stearoylcarnitine <-> L-carnitine + stearoyl-CoA  (endoplasmic reticulum)
   Genes: CRAT

33. HMR 2821 (HMR_2821)
   L-carnitine [cytosol] + octadecenoylcarnitine(5) [endoplasmic reticulum] <-> L-carnitine [endoplasmic reticulum] + octadecenoylcarnitine(5) [cytosol]
   Genes: SLC22A5

34. HMR_2822, EC 2.3.1.7
   (13Z)-octadecenoyl-CoA + L-carnitine <-> CoA + octadecenoylcarnitine(5)  (endoplasmic reticulum)
   Genes: CRAT

35. HMR_2823
   L-carnitine [cytosol] + octadecenoylcarnitine(7) [endoplasmic reticulum] <-> L-carnitine [endoplasmic reticulum] + octadecenoylcarnitine(7) [cytosol]
   Genes: SLC22A5

36. HMR_2824, EC 2.3.1.7
   CoA + octadecenoylcarnitine(7) <-> cis-vaccenoyl-CoA + L-carnitine  (endoplasmic reticulum)
   Genes: CRAT

37. HMR_2825
   L-carnitine [endoplasmic reticulum] + L-oleoylcarnitine [cytosol] -> L-carnitine [cytosol] + L-oleoylcarnitine [endoplasmic reticulum]
   Genes: SLC22A5

38. HMR_2831
   L-carnitine [cytosol] + octadecenoylcarnitine(11) [endoplasmic reticulum] <-> L-carnitine [endoplasmic reticulum] + octadecenoylcarnitine(11) [cytosol]
   Genes: SLC22A5

39. Carnitine O-Acetyltransferase (HMR_2827), EC 2.3.1.7
   CoA + L-oleoylcarnitine <-> L-carnitine + oleoyl-CoA  (endoplasmic reticulum)
   Genes: CRAT

40. HMR_2829
   (9E)-octadecenoylcarnitine [cytosol] + L-carnitine [endoplasmic reticulum] -> (9E)-octadecenoylcarnitine [endoplasmic reticulum] + L-carnitine [cytosol]
   Genes: SLC22A5

41. HMR_2830, EC 2.3.1.7
   (9E)-octadecenoylcarnitine + CoA -> (9E)-octadecenoyl-CoA + L-carnitine  (endoplasmic reticulum)
   Genes: CRAT

42. HMR_2832, EC 2.3.1.7
   (7Z)-octadecenoyl-CoA + L-carnitine <-> CoA + octadecenoylcarnitine(11)  (endoplasmic reticulum)
   Genes: CRAT

43. HMR_2833
   (6Z,9Z)-octadecadienoylcarnitine [cytosol] + L-carnitine [endoplasmic reticulum] -> (6Z,9Z)-octadecadienoylcarnitine [endoplasmic reticulum] + L-carnitine [cytosol]
   Genes: SLC22A5

44. HMR_2834, EC 2.3.1.7
   (6Z,9Z)-octadecadienoylcarnitine + CoA -> (6Z,9Z)-octadecadienoyl-CoA + L-carnitine  (endoplasmic reticulum)
   Genes: CRAT

45. HMR_2835
   L-carnitine [cytosol] + nonadecanoylcarnitine [endoplasmic reticulum] <-> L-carnitine [endoplasmic reticulum] + nonadecanoylcarnitine [cytosol]
   Genes: SLC22A5

46. HMR_2836, EC 2.3.1.7
   CoA + nonadecanoylcarnitine <-> L-carnitine + nonadecanoyl-CoA  (endoplasmic reticulum)
   Genes: CRAT

47. HMR_2837
   eicosanoylcarnitine [endoplasmic reticulum] + L-carnitine [cytosol] <-> eicosanoylcarnitine [cytosol] + L-carnitine [endoplasmic reticulum]
   Genes: SLC22A5

48. HMR_2838, EC 2.3.1.7
   CoA + eicosanoylcarnitine <-> eicosanoyl-CoA + L-carnitine  (endoplasmic reticulum)
   Genes: CRAT

49. HMR_2839
   eicosenoylcarnitine(9) [endoplasmic reticulum] + L-carnitine [cytosol] <-> eicosenoylcarnitine(9) [cytosol] + L-carnitine [endoplasmic reticulum]
   Genes: SLC22A5

50. HMR_2840, EC 2.3.1.7
   (11Z)-eicosenoyl-CoA + L-carnitine <-> CoA + eicosenoylcarnitine(9)  (endoplasmic reticulum)
   Genes: CRAT

51. HMR_2841
   eicosenoylcarnitine(11) [endoplasmic reticulum] + L-carnitine [cytosol] <-> eicosenoylcarnitine(11) [cytosol] + L-carnitine [endoplasmic reticulum]
   Genes: SLC22A5

52. HMR_2842, EC 2.3.1.7
   9-eicosenoyl-CoA + L-carnitine <-> CoA + eicosenoylcarnitine(11)  (endoplasmic reticulum)
   Genes: CRAT

53. HMR_2843
   eicosenoylcarnitine(7) [endoplasmic reticulum] + L-carnitine [cytosol] <-> eicosenoylcarnitine(7) [cytosol] + L-carnitine [endoplasmic reticulum]
   Genes: SLC22A5

54. HMR_2844, EC 2.3.1.7
   (13Z)-eicosenoyl-CoA + L-carnitine <-> CoA + eicosenoylcarnitine(7)  (endoplasmic reticulum)
   Genes: CRAT

55. HMR_2845
   (8Z,11Z)-eicosadienoylcarnitine [cytosol] + L-carnitine [endoplasmic reticulum] <-> (8Z,11Z)-eicosadienoylcarnitine [endoplasmic reticulum] + L-carnitine [cytosol]
   Genes: SLC22A5

56. HMR_2846, EC 2.3.1.7
   (8Z,11Z)-eicosadienoyl-CoA + L-carnitine <-> (8Z,11Z)-eicosadienoylcarnitine + CoA  (endoplasmic reticulum)
   Genes: CRAT

57. HMR_2847
   (5Z,8Z,11Z)-eicosatrienoylcarnitine [cytosol] + L-carnitine [endoplasmic reticulum] <-> (5Z,8Z,11Z)-eicosatrienoylcarnitine [endoplasmic reticulum] + L-carnitine [cytosol]
   Genes: SLC22A5

58. HMR_2848, EC 2.3.1.7
   (5Z,8Z,11Z)-eicosatrienoyl-CoA + L-carnitine <-> (5Z,8Z,11Z)-eicosatrienoylcarnitine + CoA  (endoplasmic reticulum)
   Genes: CRAT

59. HMR_2849
   heneicosanoylcarnitine [endoplasmic reticulum] + L-carnitine [cytosol] <-> heneicosanoylcarnitine [cytosol] + L-carnitine [endoplasmic reticulum]
   Genes: SLC22A5

60. HMR_2850, EC 2.3.1.7
   CoA + heneicosanoylcarnitine <-> heneicosanoyl-CoA + L-carnitine  (endoplasmic reticulum)
   Genes: CRAT

61. HMR 2851 (HMR_2851)
   docosanoylcarnitine [endoplasmic reticulum] + L-carnitine [cytosol] <-> docosanoylcarnitine [cytosol] + L-carnitine [endoplasmic reticulum]
   Genes: SLC22A5

62. Carnitine O-Acetyltransferase (HMR_2852), EC 2.3.1.7
   CoA + docosanoylcarnitine <-> docosanoyl-CoA + L-carnitine  (endoplasmic reticulum)
   Genes: CRAT

63. HMR_2853
   docosenoylcarnitine [endoplasmic reticulum] + L-carnitine [cytosol] <-> docosenoylcarnitine [cytosol] + L-carnitine [endoplasmic reticulum]
   Genes: SLC22A5

64. HMR_2854, EC 2.3.1.7
   (13Z)-docosenoyl-CoA + L-carnitine <-> CoA + docosenoylcarnitine  (endoplasmic reticulum)
   Genes: CRAT

65. HMR_2855
   docosenoylcarnitine(11) [endoplasmic reticulum] + L-carnitine [cytosol] <-> docosenoylcarnitine(11) [cytosol] + L-carnitine [endoplasmic reticulum]
   Genes: SLC22A5

66. HMR_2856, EC 2.3.1.7
   (11Z)-docosenoyl-CoA + L-carnitine <-> CoA + docosenoylcarnitine(11)  (endoplasmic reticulum)
   Genes: CRAT

67. HMR 2857 (HMR_2857)
   L-carnitine [cytosol] + octadecatrienoylcarnitine [endoplasmic reticulum] <-> L-carnitine [endoplasmic reticulum] + octadecatrienoylcarnitine [cytosol]
   Genes: SLC22A5

68. Carnitine O-Acetyltransferase (HMR_2859), EC 2.3.1.7
   CoA + octadecatrienoylcarnitine <-> L-carnitine + linolenoyl-CoA  (endoplasmic reticulum)
   Genes: CRAT

69. HMR 2861 (HMR_2861)
   (6Z,9Z,12Z,15Z)-octadecatetraenoylcarnitine [cytosol] + L-carnitine [endoplasmic reticulum] <-> (6Z,9Z,12Z,15Z)-octadecatetraenoylcarnitine [endoplasmic reticulum] + L-carnitine [cytosol]
   Genes: SLC22A5

70. Carnitine O-Acetyltransferase (HMR_2862), EC 2.3.1.7
   (6Z,9Z,12Z,15Z)-octadecatetraenoyl-CoA + L-carnitine <-> (6Z,9Z,12Z,15Z)-octadecatetraenoylcarnitine + CoA  (endoplasmic reticulum)
   Genes: CRAT

71. HMR_2863
   (8Z,11Z,14Z,17Z)-eicosatetraenoylcarnitine [cytosol] + L-carnitine [endoplasmic reticulum] <-> (8Z,11Z,14Z,17Z)-eicosatetraenoylcarnitine [endoplasmic reticulum] + L-carnitine [cytosol]
   Genes: SLC22A5

72. HMR_2864, EC 2.3.1.7
   (8Z,11Z,14Z,17Z)-eicosatetraenoyl-CoA + L-carnitine <-> (8Z,11Z,14Z,17Z)-eicosatetraenoylcarnitine + CoA  (endoplasmic reticulum)
   Genes: CRAT

73. HMR 2865 (HMR_2865)
   (5Z,8Z,11Z,14Z,17Z)-eicosapentaenoylcarnitine [cytosol] + L-carnitine [endoplasmic reticulum] <-> (5Z,8Z,11Z,14Z,17Z)-eicosapentaenoylcarnitine [endoplasmic reticulum] + L-carnitine [cytosol]
   Genes: SLC22A5

74. Carnitine O-Acetyltransferase (HMR_2866), EC 2.3.1.7
   (5Z,8Z,11Z,14Z,17Z)-eicosapentaenoyl-CoA + L-carnitine <-> (5Z,8Z,11Z,14Z,17Z)-eicosapentaenoylcarnitine + CoA  (endoplasmic reticulum)
   Genes: CRAT

75. HMR_2867
   (7Z,10Z,13Z,16Z,19Z)-docosapentaenoylcarnitine [cytosol] + L-carnitine [endoplasmic reticulum] <-> (7Z,10Z,13Z,16Z,19Z)-docosapentaenoylcarnitine [endoplasmic reticulum] + L-carnitine [cytosol]
   Genes: SLC22A5

76. HMR_2868, EC 2.3.1.7
   (7Z,10Z,13Z,16Z,19Z)-docosapentaenoyl-CoA + L-carnitine <-> (7Z,10Z,13Z,16Z,19Z)-docosapentaenoylcarnitine + CoA  (endoplasmic reticulum)
   Genes: CRAT

77. HMR_2869
   docosahexaenoylcarnitine [endoplasmic reticulum] + L-carnitine [cytosol] <-> docosahexaenoylcarnitine [cytosol] + L-carnitine [endoplasmic reticulum]
   Genes: SLC22A5

78. HMR_2870, EC 2.3.1.7
   (4Z,7Z,10Z,13Z,16Z,19Z)-docosahexaenoyl-CoA + L-carnitine <-> CoA + docosahexaenoylcarnitine  (endoplasmic reticulum)
   Genes: CRAT

79. HMR_2871
   (11Z,14Z,17Z)-eicosatrienoylcarnitine [cytosol] + L-carnitine [endoplasmic reticulum] <-> (11Z,14Z,17Z)-eicosatrienoylcarnitine [endoplasmic reticulum] + L-carnitine [cytosol]
   Genes: SLC22A5

80. HMR_2872, EC 2.3.1.7
   (11Z,14Z,17Z)-eicosatrienoyl-CoA + L-carnitine <-> (11Z,14Z,17Z)-eicosatrienoylcarnitine + CoA  (endoplasmic reticulum)
   Genes: CRAT

81. HMR_2873
   13,16,19-docosatrienoylcarnitine [cytosol] + L-carnitine [endoplasmic reticulum] <-> 13,16,19-docosatrienoylcarnitine [endoplasmic reticulum] + L-carnitine [cytosol]
   Genes: SLC22A5

82. HMR_2874, EC 2.3.1.7
   13,16,19-docosatrienoyl-CoA + L-carnitine <-> 13,16,19-docosatrienoylcarnitine + CoA  (endoplasmic reticulum)
   Genes: CRAT

83. HMR_2875
   10,13,16,19-docosatetraenoylcarnitine [cytosol] + L-carnitine [endoplasmic reticulum] <-> 10,13,16,19-docosatetraenoylcarnitine [endoplasmic reticulum] + L-carnitine [cytosol]
   Genes: SLC22A5

84. HMR_2876, EC 2.3.1.7
   10,13,16,19-docosatetraenoyl-CoA + L-carnitine <-> 10,13,16,19-docosatetraenoylcarnitine + CoA  (endoplasmic reticulum)
   Genes: CRAT

85. HMR_2878
   12,15,18,21-tetracosatetraenoylcarnitine [cytosol] + L-carnitine [endoplasmic reticulum] <-> 12,15,18,21-tetracosatetraenoylcarnitine [endoplasmic reticulum] + L-carnitine [cytosol]
   Genes: SLC22A5

86. HMR_2879, EC 2.3.1.7
   12,15,18,21-tetracosatetraenoyl-CoA + L-carnitine <-> 12,15,18,21-tetracosatetraenoylcarnitine + CoA  (endoplasmic reticulum)
   Genes: CRAT

87. HMR_2880
   L-carnitine [cytosol] + linoleic-carnitine [endoplasmic reticulum] <-> L-carnitine [endoplasmic reticulum] + linoleic-carnitine [cytosol]
   Genes: SLC22A5

88. HMR_2882, EC 2.3.1.7
   CoA + linoleic-carnitine <-> L-carnitine + linoleoyl-CoA  (endoplasmic reticulum)
   Genes: CRAT

89. HMR 2884 (HMR_2884)
   gamma-linolenoylcarnitine [endoplasmic reticulum] + L-carnitine [cytosol] <-> gamma-linolenoylcarnitine [cytosol] + L-carnitine [endoplasmic reticulum]
   Genes: SLC22A5

90. Carnitine O-Acetyltransferase (HMR_2886), EC 2.3.1.7
   CoA + gamma-linolenoylcarnitine <-> gamma-linolenoyl-CoA + L-carnitine  (endoplasmic reticulum)
   Genes: CRAT

91. HMR 2888 (HMR_2888)
   eicosatrienoylcarnitine [endoplasmic reticulum] + L-carnitine [cytosol] <-> eicosatrienoylcarnitine [cytosol] + L-carnitine [endoplasmic reticulum]
   Genes: SLC22A5

92. Carnitine O-Acetyltransferase (HMR_2890), EC 2.3.1.7
   CoA + eicosatrienoylcarnitine <-> dihomo-gamma-linolenoyl-CoA + L-carnitine  (endoplasmic reticulum)
   Genes: CRAT

93. HMR_2892
   arachidonyl-carnitine [endoplasmic reticulum] + L-carnitine [cytosol] <-> arachidonyl-carnitine [cytosol] + L-carnitine [endoplasmic reticulum]
   Genes: SLC22A5

94. HMR_2894, EC 2.3.1.7
   arachidonyl-carnitine + CoA <-> arachidonyl-CoA + L-carnitine  (endoplasmic reticulum)
   Genes: CRAT

95. HMR_2896
   L-carnitine [cytosol] + ocosatetraenoylcarnitine [endoplasmic reticulum] <-> L-carnitine [endoplasmic reticulum] + ocosatetraenoylcarnitine [cytosol]
   Genes: SLC22A5

96. HMR_2897, EC 2.3.1.7
   (7Z,10Z,13Z,16Z)-docosatetraenoyl-CoA + L-carnitine <-> CoA + ocosatetraenoylcarnitine  (endoplasmic reticulum)
   Genes: CRAT

97. HMR_2898
   (4Z,7Z,10Z,13Z,16Z)-docosapentaenoylcarnitine [cytosol] + L-carnitine [endoplasmic reticulum] <-> (4Z,7Z,10Z,13Z,16Z)-docosapentaenoylcarnitine [endoplasmic reticulum] + L-carnitine [cytosol]
   Genes: SLC22A5

98. HMR_2899, EC 2.3.1.7
   (4Z,7Z,10Z,13Z,16Z)-docosapentaenoyl-CoA + L-carnitine <-> (4Z,7Z,10Z,13Z,16Z)-docosapentaenoylcarnitine + CoA  (endoplasmic reticulum)
   Genes: CRAT

99. HMR_2900
   eicosadienoylcarnitine [endoplasmic reticulum] + L-carnitine [cytosol] <-> eicosadienoylcarnitine [cytosol] + L-carnitine [endoplasmic reticulum]
   Genes: SLC22A5

100. HMR_2901, EC 2.3.1.7
   (11Z,14Z)-eicosadienoyl-CoA + L-carnitine <-> CoA + eicosadienoylcarnitine  (endoplasmic reticulum)
   Genes: CRAT

101. HMR_2902
   (13Z,16Z)-docosadienoylcarnitine [cytosol] + L-carnitine [endoplasmic reticulum] <-> (13Z,16Z)-docosadienoylcarnitine [endoplasmic reticulum] + L-carnitine [cytosol]
   Genes: SLC22A5

102. HMR_2903, EC 2.3.1.7
   (13Z,16Z)-docosadienoyl-CoA + L-carnitine <-> (13Z,16Z)-docosadienoylcarnitine + CoA  (endoplasmic reticulum)
   Genes: CRAT

103. HMR_2904
   10,13,16-docosatrienoylcarnitine [cytosol] + L-carnitine [endoplasmic reticulum] <-> 10,13,16-docosatrienoylcarnitine [endoplasmic reticulum] + L-carnitine [cytosol]
   Genes: SLC22A5

104. HMR_2905, EC 2.3.1.7
   10,13,16-docosatrienoyl-CoA + L-carnitine <-> 10,13,16-docosatrienoylcarnitine + CoA  (endoplasmic reticulum)
   Genes: CRAT

105. HMR_2906, EC 2.3.1.21
   CoA + tricosanoylcarnitine <-> L-carnitine + tricosanoyl-CoA  (cytosol)
   Genes: CPT1A or CPT1C or CPT1B

106. HMR_2907
   L-carnitine [cytosol] + tricosanoylcarnitine [endoplasmic reticulum] <-> L-carnitine [endoplasmic reticulum] + tricosanoylcarnitine [cytosol]
   Genes: SLC22A5

107. HMR_2908, EC 2.3.1.7
   CoA + tricosanoylcarnitine <-> L-carnitine + tricosanoyl-CoA  (endoplasmic reticulum)
   Genes: CRAT

108. HMR_2910
   L-carnitine [cytosol] + tetracosanoylcarnitine [endoplasmic reticulum] <-> L-carnitine [endoplasmic reticulum] + tetracosanoylcarnitine [cytosol]
   Genes: SLC22A5

109. HMR_2911, EC 2.3.1.7
   CoA + tetracosanoylcarnitine <-> L-carnitine + tetracosanoyl-CoA  (endoplasmic reticulum)
   Genes: CRAT

110. HMR_2913
   (15Z)-tetracosenoylcarnitine [cytosol] + L-carnitine [endoplasmic reticulum] <-> (15Z)-tetracosenoylcarnitine [endoplasmic reticulum] + L-carnitine [cytosol]
   Genes: SLC22A5

111. HMR_2914, EC 2.3.1.7
   (15Z)-tetracosenoyl-CoA + L-carnitine <-> (15Z)-tetracosenoylcarnitine + CoA  (endoplasmic reticulum)
   Genes: CRAT

112. HMR_2909, EC 2.3.1.21
   CoA + tetracosanoylcarnitine <-> L-carnitine + tetracosanoyl-CoA  (cytosol)
   Genes: CPT1A or CPT1C or CPT1B

113. HMR_2912, EC 2.3.1.21
   (15Z)-tetracosenoyl-CoA + L-carnitine <-> (15Z)-tetracosenoylcarnitine + CoA  (cytosol)
   Genes: CPT1A or CPT1C or CPT1B

114. HMR_2915, EC 2.3.1.21
   CoA + hexacosanoylcarnitine <-> hexacosanoyl-CoA + L-carnitine  (cytosol)
   Genes: CPT1A or CPT1C or CPT1B

115. HMR_2916
   hexacosanoylcarnitine [endoplasmic reticulum] + L-carnitine [cytosol] <-> hexacosanoylcarnitine [cytosol] + L-carnitine [endoplasmic reticulum]
   Genes: SLC22A5

116. HMR_2917, EC 2.3.1.7
   CoA + hexacosanoylcarnitine <-> hexacosanoyl-CoA + L-carnitine  (endoplasmic reticulum)
   Genes: CRAT

117. HMR_2919
   hexacosenoylcarnitine [endoplasmic reticulum] + L-carnitine [cytosol] <-> hexacosenoylcarnitine [cytosol] + L-carnitine [endoplasmic reticulum]
   Genes: SLC22A5

118. HMR_2918, EC 2.3.1.21
   CoA + hexacosenoylcarnitine <-> hexacosenoyl-CoA + L-carnitine  (cytosol)
   Genes: CPT1A or CPT1C or CPT1B

119. HMR_2921, EC 2.3.1.21
   (9Z,12Z,15Z,18Z,21Z)-tetracosapentaenoyl-CoA + L-carnitine <-> (9Z,12Z,15Z,18Z,21Z)-tetracosapentaenoylcarnitine + CoA  (cytosol)
   Genes: CPT1A or CPT1C or CPT1B

120. HMR_2922
   (9Z,12Z,15Z,18Z,21Z)-tetracosapentaenoylcarnitine [cytosol] + L-carnitine [endoplasmic reticulum] <-> (9Z,12Z,15Z,18Z,21Z)-tetracosapentaenoylcarnitine [endoplasmic reticulum] + L-carnitine [cytosol]
   Genes: SLC22A5

121. HMR_2923, EC 2.3.1.7
   (9Z,12Z,15Z,18Z,21Z)-tetracosapentaenoyl-CoA + L-carnitine <-> (9Z,12Z,15Z,18Z,21Z)-tetracosapentaenoylcarnitine + CoA  (endoplasmic reticulum)
   Genes: CRAT

122. HMR_2924, EC 2.3.1.21
   (9Z,12Z,15Z,18Z)-tetracosatetraenoyl-CoA + L-carnitine <-> (9Z,12Z,15Z,18Z)-tetracosatetraenoylcarnitine + CoA  (cytosol)
   Genes: CPT1A or CPT1C or CPT1B

123. HMR_2925
   (9Z,12Z,15Z,18Z)-tetracosatetraenoylcarnitine [cytosol] + L-carnitine [endoplasmic reticulum] <-> (9Z,12Z,15Z,18Z)-tetracosatetraenoylcarnitine [endoplasmic reticulum] + L-carnitine [cytosol]
   Genes: SLC22A5

124. HMR_2926, EC 2.3.1.7
   (9Z,12Z,15Z,18Z)-tetracosatetraenoyl-CoA + L-carnitine <-> (9Z,12Z,15Z,18Z)-tetracosatetraenoylcarnitine + CoA  (endoplasmic reticulum)
   Genes: CRAT

125. HMR_2927, EC 2.3.1.21
   (6Z,9Z,12Z,15Z,18Z)-tetracosapentaenoyl-CoA + L-carnitine <-> (6Z,9Z,12Z,15Z,18Z)-tetracosapentaenoylcarnitine + CoA  (cytosol)
   Genes: CPT1A or CPT1C or CPT1B

126. HMR_2928
   (6Z,9Z,12Z,15Z,18Z)-tetracosapentaenoylcarnitine [cytosol] + L-carnitine [endoplasmic reticulum] <-> (6Z,9Z,12Z,15Z,18Z)-tetracosapentaenoylcarnitine [endoplasmic reticulum] + L-carnitine [cytosol]
   Genes: SLC22A5

127. HMR_2929, EC 2.3.1.7
   (6Z,9Z,12Z,15Z,18Z)-tetracosapentaenoyl-CoA + L-carnitine <-> (6Z,9Z,12Z,15Z,18Z)-tetracosapentaenoylcarnitine + CoA  (endoplasmic reticulum)
   Genes: CRAT

128. HMR_2930, EC 2.3.1.21
   (6Z,9Z,12Z,15Z,18Z,21Z)-tetracosahexaenoyl-CoA + L-carnitine <-> (6Z,9Z,12Z,15Z,18Z,21Z)-tetracosahexaenoylcarnitine + CoA  (cytosol)
   Genes: CPT1A or CPT1C or CPT1B

129. HMR_2931
   (6Z,9Z,12Z,15Z,18Z,21Z)-tetracosahexaenoylcarnitine [cytosol] + L-carnitine [endoplasmic reticulum] <-> (6Z,9Z,12Z,15Z,18Z,21Z)-tetracosahexaenoylcarnitine [endoplasmic reticulum] + L-carnitine [cytosol]
   Genes: SLC22A5

130. HMR_2932, EC 2.3.1.7
   (6Z,9Z,12Z,15Z,18Z,21Z)-tetracosahexaenoyl-CoA + L-carnitine <-> (6Z,9Z,12Z,15Z,18Z,21Z)-tetracosahexaenoylcarnitine + CoA  (endoplasmic reticulum)
   Genes: CRAT

131. HMR_2920, EC 2.3.1.7
   CoA + hexacosenoylcarnitine <-> hexacosenoyl-CoA + L-carnitine  (endoplasmic reticulum)
   Genes: CRAT